Cysteine and methionine metabolism in Citrobacter amalonaticus
Subsystem of KBase model GCF_001558935.1, a genome-scale metabolic model of Citrobacter amalonaticus. It holds 15 reactions and 16 genes.
The model file names no subsystems; reactions are grouped by the subsystem or pathway that their identifiers have in BiGG, VMH, KEGG or MetaCyc, so a group may be only a fragment of its pathway.

- Acetyl-CoA + L-Serine → CoA + O-Acetyl-L-serine in the cytosol. acetyl-CoA:L-serine O-acetyltransferase (EC 2.3.1.30), encoded by AL524_RS02300. KEGG R00586.
- H2S + O-Acetyl-L-serine → Acetate + L-Cysteine in the cytosol. O3-acetyl-L-serine:hydrogen-sulfide 2-amino-2-carboxyethyltransferase (EC 2.5.1.47, 2.5.1.65), encoded by AL524_RS10090 or AL524_RS10045. KEGG R00897.
- L-Cysteine + O-Acetyl-L-homoserine ⇌ Acetate + H+ + Cystathionine in the cytosol. O-Acetyl-L-homoserine succinate-lyase (adding cysteine) (EC 2.5.1.48), encoded by AL524_RS04490. KEGG R03217.
- H2O + L-Cysteine → NH3 + Pyruvate + H+ + H2S in the cytosol. L-Cysteine hydrogen-sulfide-lyase (deaminating; pyruvate-forming) (EC 4.1.99.1, 4.4.1.1, 4.4.1.28), encoded by AL524_RS23285 and AL524_RS06740. KEGG R00782.
- Homocysteine + 5-Methyltetrahydropteroyltri-L-glutamate ⇌ L-Methionine + Tetrahydropteroyltri-L-glutamate in the cytosol. 5-Methyltetrahydropteroyltri-L-glutamate:L-homocysteine S-methyltransferase (EC 2.1.1.14), encoded by AL524_RS24520 and AL524_RS03660. KEGG R04405.
- S-Adenosyl-L-methionine + Homocysteine ⇌ S-Adenosyl-homocysteine + L-Methionine + H+ in the cytosol. S-Adenosyl-L-methionine:L-homocysteine S-methyltransferase (EC 2.1.1.10), encoded by AL524_RS21390. KEGG R00650.
- H2O + S-Adenosyl-homocysteine ⇌ Adenine + S-Ribosylhomocysteine in the cytosol. S-Adenosyl-L-homocysteine homocysteinylribohydrolase (EC 3.2.2.9), encoded by AL524_RS21865. KEGG R00194.
- H2O + 5-Methylthioadenosine ⇌ Adenine + 5-Methylthio-D-ribose in the cytosol. Methylthioadenosine methylthioribohydrolase (EC 3.2.2.16, 3.2.2.9), encoded by AL524_RS21865. KEGG R01401.
- H2O + ATP + L-Methionine → Phosphate + PPi + S-Adenosyl-L-methionine + H+ in the cytosol. ATP:L-methionine S-adenosyltransferase (EC 2.5.1.6), encoded by AL524_RS22910. KEGG R00177.
- S-Adenosyl-L-methionine + H+ → CO2 + S-Adenosylmethioninamine in the cytosol. S-adenosyl-L-methionine carboxy-lyase [(5-deoxy-5-adenosyl)(3-aminopropyl)methylsulfonium-forming] (EC 4.1.1.50), encoded by AL524_RS22025. KEGG R00178.
- Putrescine + S-Adenosylmethioninamine → H+ + 5-Methylthioadenosine + Spermidine in the cytosol. S-Adenosylmethioninamine:putrescine 3-aminopropyltransferase (EC 2.5.1.16), encoded by AL524_RS22020. KEGG R01920.
- H2O + L-Methionine + trdox ⇌ L-Methionine S-oxide + trdrd in the cytosol. L-methionine:oxidized-thioredoxin S-oxidoreductase (EC 1.8.4.13, 1.8.4.14), encoded by AL524_RS06130. KEGG R02025.
- Homocysteine + 5-Methyltetrahydrofolate ⇌ L-Methionine + Tetrahydrofolate in the cytosol. 5-Methyltetrahydrofolate:L-homocysteine S-methyltransferase (EC 2.1.1.13), encoded by AL524_RS04940. KEGG R00946.
- Succinyl-CoA + L-Homoserine → CoA + O-Succinyl-L-homoserine in the cytosol. Succinyl-CoA:L-homoserine O-succinyltransferase (EC 2.3.1.46), encoded by AL524_RS04915. KEGG R01777.
- H2O + O-Succinyl-L-homoserine → NH3 + Succinate + H+ + 2-Oxobutyrate in the cytosol. O-Succinyl-L-homoserine succinate-lyase (deaminating; 2-oxobutanoate-forming) (EC 2.5.1.48, 4.3.1.-), encoded by AL524_RS04490. KEGG R00999.

Genes: AL524_RS02300, AL524_RS21865, AL524_RS21390, AL524_RS10090, AL524_RS10045, AL524_RS24520, AL524_RS03660, AL524_RS23285, AL524_RS06740, AL524_RS22910, AL524_RS04490, AL524_RS06130, AL524_RS04940, AL524_RS22020, AL524_RS04915, AL524_RS22025